One subsystem of Pelethosoma_sp944332155_corn_gapFilled_adapted (ParkinsonLab/Chicken_microbiome), a genome-scale metabolic model of an organism or community that the file does not name: 4 reactions and 1 gene.

1. 1,2-Ethanediol:NAD+ oxidoreductase, EC 1.1.1.77
   NAD + 1,2-Ethanediol <-> H+ + NADH + Glycolaldehyde  (cytosol)
   Genes: k141_42_5511_4369

2. Propane-1,2-diol:NAD+ oxidoreductase, EC 1.1.1.77
   NAD + 1,2-Propanediol <-> H+ + NADH + L-Lactaldehyde  (cytosol)
   Genes: k141_42_5511_4369

3. (S)-Propane-1,2-diol:NAD+ oxidoreductase, EC 1.1.1.77
   NAD + (2S)-propane-1,2-diol <-> H+ + NADH + L-Lactaldehyde  (cytosol)
   Genes: k141_42_5511_4369

4. (R)-Propane-1,2-diol:NAD+ oxidoreductase, EC 1.1.1.77
   NAD + (R)-1,2-Propanediol <-> H+ + NADH + D-Lactaldehyde  (cytosol)
   Genes: k141_42_5511_4369

Subsystem: FUCDEGRA-NP